Pathway: Nucleotide metabolism - Phalacrocorax aristotelis (European shag)
KEGG pathway parx01232
Organism: Phalacrocorax aristotelis (European shag) (Eukaryotes > Animals > Birds > other Neoaves)
Projected from a reference pathway through KEGG orthologs, so not all of it need apply to this organism.
Only part of this genome's gene assignments is listed here.
Class: Pathway map

[Deoxyribonucleotide biosynthesis, ADP/GDP/CDP/UDP => dATP/dGTP/dCTP/dUTP (module M00053, complete in this genome)]
(1) ADP => dADP. dADP + Thioredoxin disulfide + H2O <=> Thioredoxin + ADP (R02017, EC 1.17.4.1). Catalysed by ribonucleoside-diphosphate reductase subunit M1: RRM1 (142059912); ribonucleoside-diphosphate reductase subunit M2: RRM2B (142053630), RRM2 (142054358).
(2) dADP <=> dATP. ATP + dADP <=> ADP + dATP (R01137, EC 2.7.4.6). Catalysed by nucleoside-diphosphate kinase: NME6 (142051985), NME7 (142062832), NME4 (142062863), NME3 (142062864), NME1 (142065101).
(3) New starting compound: GDP => dGDP. dGDP + Thioredoxin disulfide + H2O <=> GDP + Thioredoxin (R02019, EC 1.17.4.1). Catalysed by ribonucleoside-diphosphate reductase subunit M1: RRM1; ribonucleoside-diphosphate reductase subunit M2: RRM2B, RRM2.
(4) dGDP <=> dGTP. ATP + dGDP <=> ADP + dGTP (R01857, EC 2.7.4.6). Catalysed by nucleoside-diphosphate kinase: NME6, NME7, NME4, NME3, NME1.
(5) New starting compound: CDP => dCDP. dCDP + Thioredoxin disulfide + H2O <=> Thioredoxin + CDP (R02024, EC 1.17.4.1). Catalysed by ribonucleoside-diphosphate reductase subunit M1: RRM1; ribonucleoside-diphosphate reductase subunit M2: RRM2B, RRM2.
(6) dCDP <=> dCTP. ATP + dCDP <=> ADP + dCTP (R02326, EC 2.7.4.6). Catalysed by nucleoside-diphosphate kinase: NME6, NME7, NME4, NME3, NME1.
(7) New starting compound: UDP <=> dUDP. dUDP + Thioredoxin disulfide + H2O <=> Thioredoxin + UDP (R02018, EC 1.17.4.1). Catalysed by ribonucleoside-diphosphate reductase subunit M1: RRM1; ribonucleoside-diphosphate reductase subunit M2: RRM2B, RRM2.
(8) dUDP <=> dUTP. ATP + dUDP <=> ADP + dUTP (R02331, EC 2.7.4.6). Catalysed by nucleoside-diphosphate kinase: NME6, NME7, NME4, NME3, NME1.

[Adenine ribonucleotide biosynthesis, IMP => ADP,ATP (module M00049, complete in this genome)]
(1) IMP => N6-(1,2-Dicarboxyethyl)-AMP. GTP + IMP + L-Aspartate <=> GDP + Orthophosphate + N6-(1,2-Dicarboxyethyl)-AMP (R01135, EC 6.3.4.4). Catalysed by adenylosuccinate synthase: ADSS2 (142055424), ADSS1 (142062093).
(2) N6-(1,2-Dicarboxyethyl)-AMP => AMP. N6-(1,2-Dicarboxyethyl)-AMP <=> Fumarate + AMP (R01083, EC 4.3.2.2). Catalysed by adenylosuccinate lyase: ADSL (142049851).
(3) AMP <=> ADP. ATP + AMP <=> 2 ADP (R00127, EC 2.7.4.3). Catalysed by adenylate kinase: AK6 (142049973). Alternatively: Nucleoside triphosphate + AMP <=> NDP + ADP (R00333, EC 2.7.4.10). Catalysed by nucleoside-triphosphate--adenylate kinase: AK3 (142050092).
(4) ADP <=> ATP. ATP + NDP <=> ADP + Nucleoside triphosphate (R00331, EC 2.7.4.6). Catalysed by nucleoside-diphosphate kinase: NME6, NME7, NME4, NME3, NME1.

[Pyrimidine ribonucleotide biosynthesis, UMP => UDP/UTP,CDP/CTP (module M00052, complete in this genome)]
(1) UMP <=> UDP. ATP + UMP <=> ADP + UDP (R00158, EC 2.7.4.14). Catalysed by UMP-CMP kinase: CMPK1 (142059188).
(2) UDP <=> UTP. ATP + UDP <=> ADP + UTP (R00156, EC 2.7.4.6). Catalysed by nucleoside-diphosphate kinase: NME6, NME7, NME4, NME3, NME1.
(3) UTP => CTP. ATP + UTP + Ammonia <=> ADP + Orthophosphate + CTP (R00571, EC 6.3.4.2). Catalysed by CTP synthase: CTPS2 (142058615), CTPS1 (142066702). Alternatively: ATP + UTP + L-Glutamine + H2O <=> ADP + Orthophosphate + CTP + L-Glutamate (R00573, EC 6.3.4.2). Catalysed by CTP synthase: CTPS2, CTPS1.
(4) CTP <=> CDP. ATP + CDP <=> ADP + CTP (R00570, EC 2.7.4.6). Catalysed by nucleoside-diphosphate kinase: NME6, NME7, NME4, NME3, NME1.

[Pyrimidine deoxyribonucleotide biosynthesis, UDP => dTTP (module M00938, complete in this genome)]
(1) UDP <=> dUDP. Reaction R02018 (RRM1, RRM2B, RRM2), as in step 7 of module M00053.
(2) dUDP <=> dUTP. Reaction R02331 (NME6, NME7, NME4, NME3, NME1), as in step 8 of module M00053.
(3) dUTP => dUMP. dUTP + H2O <=> dUMP + Diphosphate (R02100, EC 3.6.1.23). Catalysed by dUTP diphosphatase: DUT (142060330).
(4) dUMP => dTMP. Reaction R02101 or R06613.
(5) dTMP => dTDP. ATP + dTMP <=> ADP + dTDP (R02094, EC 2.7.4.9). Catalysed by dTMP kinase: DTYMK (142060060).
(6) dTDP <=> dTTP. ATP + dTDP <=> ADP + dTTP (R02093, EC 2.7.4.6). Catalysed by nucleoside-diphosphate kinase: NME6, NME7, NME4, NME3, NME1.

[Adenine ribonucleotide degradation, AMP => Urate (module M00958, partly present)]
(1) AMP => IMP. Reaction R00181.
(2) IMP => Inosine. IMP + H2O <=> Inosine + Orthophosphate (R01126, EC 3.1.3.5). Catalysed by 5'-nucleotidase: 142048078, NT5C1B (142054331), 142057799, NT5M (142062433), NT5C2 (142063891), NT5C (142065303), NT5C1A (142066784); 5'-nucleotidase: NT5E (142054527).
(3) From the substrate of step 1: AMP => Adenosine. AMP + H2O <=> Adenosine + Orthophosphate (R00183, EC 3.1.3.5). Catalysed by 5'-nucleotidase: 142048078, NT5C1B, 142057799, NT5M, NT5C2, NT5C, NT5C1A; 5'-nucleotidase: NT5E.
(4) Adenosine => Inosine. Adenosine + H2O <=> Inosine + Ammonia (R01560, EC 3.5.4.4). Catalysed by adenosine deaminase: ADA (142063932).
(5) Inosine <=> Hypoxanthine. Reaction R01863.
(6) Hypoxanthine => Xanthine. Hypoxanthine + NAD+ + H2O <=> Xanthine + NADH + H+ (R01768, EC 1.17.1.4). Catalysed by xanthine dehydrogenase/oxidase: XDH (142055154). Alternatively: Hypoxanthine + Oxygen + H2O <=> Xanthine + Hydrogen peroxide (R01769, EC 1.17.3.2). Catalysed by xanthine dehydrogenase/oxidase: XDH.
(7) Xanthine => Urate. Xanthine + NAD+ + H2O <=> Urate + NADH + H+ (R02103, EC 1.17.1.4). Catalysed by xanthine dehydrogenase/oxidase: XDH. Alternatively: Xanthine + H2O + Oxygen <=> Urate + Hydrogen peroxide (R02107, EC 1.17.3.2). Catalysed by xanthine dehydrogenase/oxidase: XDH.

[Guanine ribonucleotide biosynthesis, IMP => GDP,GTP (module M00050, partly present)]
(1) IMP => Xanthosine 5'-phosphate. Reaction R01130.
(2) Xanthosine 5'-phosphate => GMP. ATP + Xanthosine 5'-phosphate + Ammonia <=> AMP + Diphosphate + GMP (R01230, EC 6.3.5.2). Catalysed by GMP synthase (glutamine-hydrolysing): GMPS (142059699). Alternatively: ATP + Xanthosine 5'-phosphate + L-Glutamine + H2O <=> AMP + Diphosphate + GMP + L-Glutamate (R01231, EC 6.3.5.2). Catalysed by GMP synthase (glutamine-hydrolysing): GMPS.
(3) GMP <=> GDP. Reaction R00332.
(4) GDP <=> GTP. ATP + GDP <=> ADP + GTP (R00330, EC 2.7.4.6). Catalysed by nucleoside-diphosphate kinase: NME6, NME7, NME4, NME3, NME1.

[Guanine ribonucleotide degradation, GMP => Urate (module M00959, partly present)]
(1) GMP => Guanosine. GMP + H2O <=> Guanosine + Orthophosphate (R01227, EC 3.1.3.5). Catalysed by 5'-nucleotidase: 142048078, NT5C1B, 142057799, NT5M, NT5C2, NT5C, NT5C1A; 5'-nucleotidase: NT5E.
(2) Guanosine <=> Guanine. Reaction R02147.
(3) Guanine => Xanthine. Guanine + H2O <=> Xanthine + Ammonia (R01676, EC 3.5.4.3). Catalysed by guanine deaminase: GDA (142050024).
(4) Xanthine => Urate. Reaction R02103 (XDH), as in step 7 of module M00958. Alternatively: Reaction R02107 (XDH), as in step 7 of module M00958.

[Further reactions]
ADP => AMP. ADP + H2O <=> AMP + Orthophosphate (R00122, EC 3.6.1.5). Catalysed by apyrase: ENTPD3 (142052763), ENTPD1 (142063821), 142065566, ENTPD8 (142065707).
Adenine <=> AMP. AMP + Diphosphate <=> Adenine + 5-Phospho-alpha-D-ribose 1-diphosphate (R00190, EC 2.4.2.7). Catalysed by adenine phosphoribosyltransferase: APRT (142060853).
Hypoxanthine => IMP. IMP + Diphosphate <=> Hypoxanthine + 5-Phospho-alpha-D-ribose 1-diphosphate (R01132, EC 2.4.2.8). Catalysed by hypoxanthine phosphoribosyltransferase: 142060735, HPRT1 (142063267).
GDP => GMP. GDP + H2O <=> GMP + Orthophosphate (R00328, EC 3.6.1.5, 3.6.1.6). Catalysed by apyrase: ENTPD3, ENTPD1, 142065566, ENTPD8; ectonucleoside triphosphate diphosphohydrolase 5/6: ENTPD6 (142055092), ENTPD5 (142061873); soluble calcium-activated nucleotidase 1: CANT1 (142065265); ectonucleoside triphosphate diphosphohydrolase 4: ENTPD4 (142048049).
GMP => IMP. IMP + Ammonia + NADP+ <=> GMP + NADPH + H+ (R01134, EC 1.7.1.7). Catalysed by GMP reductase: GMPR (142052998).
Deoxyguanosine => dGMP. ATP + Deoxyguanosine <=> ADP + dGMP (R01967, EC 2.7.1.113). Catalysed by deoxycitidine/deoxyadenosine/deoxyguanosine kinase: DCK (142055935), 142061551; deoxyguanosine kinase: DGUOK (142048125).
dGMP => Deoxyguanosine. dGMP + H2O <=> Deoxyguanosine + Orthophosphate (R01968, EC 3.1.3.5, 3.1.3.89). Catalysed by 5'-nucleotidase: 142048078, NT5C1B, 142057799, NT5M, NT5C2, NT5C, NT5C1A; 5'-deoxynucleotidase: HDDC2 (142054703); 5'-nucleotidase: NT5E.
Guanine => GMP. GMP + Diphosphate <=> Guanine + 5-Phospho-alpha-D-ribose 1-diphosphate (R01229, EC 2.4.2.8). Catalysed by hypoxanthine phosphoribosyltransferase: 142060735, HPRT1.
CDP => CMP. CDP + H2O <=> CMP + Orthophosphate (R00514, EC 3.6.1.5). Catalysed by apyrase: ENTPD3, ENTPD1, 142065566, ENTPD8.
UMP => Uridine. UMP + H2O <=> Uridine + Orthophosphate (R00963, EC 3.1.3.5). Catalysed by 5'-nucleotidase: 142048078, NT5C1B, 142057799, NT5M, NT5C2, NT5C, NT5C1A; 5'-nucleotidase: NT5E.
Uridine => UMP. ATP + Uridine <=> ADP + UMP (R00964, EC 2.7.1.48). Catalysed by uridine kinase: 142054162, UCK2 (142058929), UCKL1 (142064064), UCK1 (142065870).
Uridine => UMP. GTP + Uridine <=> GDP + UMP (R00968, EC 2.7.1.48). Catalysed by uridine kinase: 142054162, UCK2, UCKL1, UCK1.
Uridine <=> Uracil. Uridine + Orthophosphate <=> Uracil + alpha-D-Ribose 1-phosphate (R01876, EC 2.4.2.3). Catalysed by uridine phosphorylase: UPP1 (142053148).
CMP => Cytidine. CMP + H2O <=> Cytidine + Orthophosphate (R00511, EC 3.1.3.5). Catalysed by 5'-nucleotidase: 142048078, NT5C1B, 142057799, NT5M, NT5C2, NT5C, NT5C1A; 5'-nucleotidase: NT5E.
Cytidine => CMP. ATP + Cytidine <=> ADP + CMP (R00513, EC 2.7.1.48). Catalysed by uridine kinase: 142054162, UCK2, UCKL1, UCK1.
CMP <=> CDP. ATP + CMP <=> ADP + CDP (R00512, EC 2.7.4.14). Catalysed by UMP-CMP kinase: CMPK1.
Cytidine => CMP. GTP + Cytidine <=> GDP + CMP (R00517, EC 2.7.1.48). Catalysed by uridine kinase: 142054162, UCK2, UCKL1, UCK1.
Cytidine => Uridine. Cytidine + H2O <=> Uridine + Ammonia (R01878, EC 3.5.4.5). Catalysed by cytidine deaminase: CDA (142066399).
dUMP => dUDP. ATP + dUMP <=> ADP + dUDP (R02098, EC 2.7.4.9). Catalysed by dTMP kinase: DTYMK.
dUMP => Deoxyuridine. dUMP + H2O <=> Deoxyuridine + Orthophosphate (R02102, EC 3.1.3.5, 3.1.3.89). Catalysed by 5'-nucleotidase: 142048078, NT5C1B, 142057799, NT5M, NT5C2, NT5C, NT5C1A; 5'-deoxynucleotidase: HDDC2; 5'-nucleotidase: NT5E.
Deoxyuridine => dUMP. ATP + Deoxyuridine <=> ADP + dUMP (R02099, EC 2.7.1.21). Catalysed by thymidine kinase: TK2 (142060957), TK1 (142065217).
dCMP => Deoxycytidine. dCMP + H2O <=> Deoxycytidine + Orthophosphate (R01664, EC 3.1.3.5, 3.1.3.89). Catalysed by 5'-nucleotidase: 142048078, NT5C1B, 142057799, NT5M, NT5C2, NT5C, NT5C1A; 5'-deoxynucleotidase: HDDC2; 5'-nucleotidase: NT5E.
Deoxycytidine => dCMP. ATP + Deoxycytidine <=> ADP + dCMP (R01666, EC 2.7.1.74). Catalysed by deoxycitidine/deoxyadenosine/deoxyguanosine kinase: DCK, 142061551.
dCMP <=> dCDP. ATP + dCMP <=> ADP + dCDP (R01665, EC 2.7.4.14). Catalysed by UMP-CMP kinase: CMPK1.
Deoxycytidine => Deoxyuridine. Deoxycytidine + H2O <=> Deoxyuridine + Ammonia (R02485, EC 3.5.4.5). Catalysed by cytidine deaminase: CDA.
dTMP => Thymidine. dTMP + H2O <=> Thymidine + Orthophosphate (R01569, EC 3.1.3.5, 3.1.3.89). Catalysed by 5'-nucleotidase: 142048078, NT5C1B, 142057799, NT5M, NT5C2, NT5C, NT5C1A; 5'-deoxynucleotidase: HDDC2; 5'-nucleotidase: NT5E.
Thymidine => dTMP. ATP + Thymidine <=> ADP + dTMP (R01567, EC 2.7.1.21). Catalysed by thymidine kinase: TK2, TK1.
Thymidine <=> Thymine. Thymidine + Orthophosphate <=> Thymine + 2-Deoxy-D-ribose 1-phosphate (R01570, EC 2.4.2.4). Catalysed by thymidine phosphorylase: TYMP (142051975).
dTDP => dTMP. dTDP + H2O <=> dTMP + Orthophosphate (R02092, EC 3.6.1.5). Catalysed by apyrase: ENTPD3, ENTPD1, 142065566, ENTPD8.
dTTP => dTDP. dTTP + H2O <=> dTDP + Orthophosphate (R02095, EC 3.6.1.5). Catalysed by apyrase: ENTPD3, ENTPD1, 142065566, ENTPD8.
dTTP => dTMP. dTTP + H2O <=> dTMP + Diphosphate (R11323, EC 3.6.1.9, 3.6.1.-). Catalysed by ectonucleotide pyrophosphatase/phosphodiesterase family member 1/3: ENPP1 (142054727), ENPP3 (142054728); putative bifunctional nucleoside triphosphate pyrophosphatase / methyltransferase: ASMTL (142057785).
Adenosine <=> AMP. ATP + Adenosine <=> ADP + AMP (R00185, EC 2.7.1.20). Catalysed by adenosine kinase: ADK (142064449).
Xanthine => Xanthosine 5'-phosphate. Xanthosine 5'-phosphate + Diphosphate <=> Xanthine + 5-Phospho-alpha-D-ribose 1-diphosphate (R02142, EC 2.4.2.8). Catalysed by hypoxanthine phosphoribosyltransferase: 142060735, HPRT1.
Xanthosine 5'-phosphate => Xanthosine. Xanthosine 5'-phosphate + H2O <=> Xanthosine + Orthophosphate (R02719, EC 3.1.3.5). Catalysed by 5'-nucleotidase: 142048078, NT5C1B, 142057799, NT5M, NT5C2, NT5C, NT5C1A; 5'-nucleotidase: NT5E.
ATP => ADP. ATP + H2O <=> ADP + Orthophosphate (R00086, EC 3.6.1.15, 3.6.1.5). Catalysed by apyrase: ENTPD3, ENTPD1, 142065566, ENTPD8; nucleoside-triphosphatase: NTPCR (142055474).
ATP => AMP. ATP + H2O <=> AMP + Diphosphate (R00087, EC 3.6.1.9). Catalysed by ectonucleotide pyrophosphatase/phosphodiesterase family member 1/3: ENPP1, ENPP3.
GTP => GDP. GTP + H2O <=> GDP + Orthophosphate (R00335, EC 3.6.1.5). Catalysed by apyrase: ENTPD3, ENTPD1, 142065566, ENTPD8.
GTP => GMP. GTP + H2O <=> GMP + Diphosphate (R00426, EC 3.6.1.9). Catalysed by ectonucleotide pyrophosphatase/phosphodiesterase family member 1/3: ENPP1, ENPP3.
UTP => UDP. UTP + H2O <=> UDP + Orthophosphate (R00159, EC 3.6.1.5). Catalysed by apyrase: ENTPD3, ENTPD1, 142065566, ENTPD8.
UTP => UMP. UTP + H2O <=> UMP + Diphosphate (R00662, EC 3.6.1.9, 3.6.1.-). Catalysed by ectonucleotide pyrophosphatase/phosphodiesterase family member 1/3: ENPP1, ENPP3; putative bifunctional nucleoside triphosphate pyrophosphatase / methyltransferase: ASMTL.
CTP => CMP. CTP + H2O <=> CMP + Diphosphate (R00515, EC 3.6.1.9, 3.6.1.-). Catalysed by ectonucleotide pyrophosphatase/phosphodiesterase family member 1/3: ENPP1, ENPP3; putative bifunctional nucleoside triphosphate pyrophosphatase / methyltransferase: ASMTL.
CTP => CDP. CTP + H2O <=> CDP + Orthophosphate (R00569, EC 3.6.1.5). Catalysed by apyrase: ENTPD3, ENTPD1, 142065566, ENTPD8.
XTP => Xanthosine 5'-phosphate. XTP + H2O <=> Xanthosine 5'-phosphate + Diphosphate (R02720, EC 3.6.1.66). Catalysed by XTP/dITP diphosphohydrolase: ITPA (142058956).
dIDP <=> dITP. ATP + dIDP <=> ADP + dITP (R03530, EC 2.7.4.6). Catalysed by nucleoside-diphosphate kinase: NME6, NME7, NME4, NME3, NME1.
dITP => 2'-Deoxyinosine 5'-phosphate. dITP + H2O <=> 2'-Deoxyinosine 5'-phosphate + Diphosphate (R03531, EC 3.6.1.66). Catalysed by XTP/dITP diphosphohydrolase: ITPA.
2'-Deoxyinosine 5'-phosphate => Deoxyinosine. 2'-Deoxyinosine 5'-phosphate + H2O <=> Deoxyinosine + Orthophosphate (R12958, EC 3.1.3.5, 3.1.3.89). Catalysed by 5'-nucleotidase: 142048078, NT5C1B, 142057799, NT5M, NT5C2, NT5C, NT5C1A; 5'-deoxynucleotidase: HDDC2; 5'-nucleotidase: NT5E.
ITP => IDP. ITP + H2O <=> IDP + Orthophosphate (R00719, EC 3.6.1.5). Catalysed by apyrase: ENTPD3, ENTPD1, 142065566, ENTPD8.
IDP <=> ITP. ATP + IDP <=> ADP + ITP (R00722, EC 2.7.4.6). Catalysed by nucleoside-diphosphate kinase: NME6, NME7, NME4, NME3, NME1.
IDP => IMP. IDP + H2O <=> IMP + Orthophosphate (R00961, EC 3.6.1.5, 3.6.1.6). Catalysed by apyrase: ENTPD3, ENTPD1, 142065566, ENTPD8; ectonucleoside triphosphate diphosphohydrolase 5/6: ENTPD6, ENTPD5; soluble calcium-activated nucleotidase 1: CANT1; ectonucleoside triphosphate diphosphohydrolase 4: ENTPD4.
dAMP <=> dADP. ATP + dAMP <=> ADP + dADP (R01547, EC 2.7.4.3). Catalysed by adenylate kinase: AK6.
dAMP => Deoxyadenosine. dAMP + H2O <=> Deoxyadenosine + Orthophosphate (R02088, EC 3.1.3.5, 3.1.3.89). Catalysed by 5'-nucleotidase: 142048078, NT5C1B, 142057799, NT5M, NT5C2, NT5C, NT5C1A; 5'-deoxynucleotidase: HDDC2; 5'-nucleotidase: NT5E.
Deoxyadenosine => dAMP. ATP + Deoxyadenosine <=> ADP + dAMP (R02089, EC 2.7.1.76). Catalysed by deoxycitidine/deoxyadenosine/deoxyguanosine kinase: DCK, 142061551.
Deoxyadenosine => Deoxyinosine. Deoxyadenosine + H2O <=> Deoxyinosine + Ammonia (R02556, EC 3.5.4.4). Catalysed by adenosine deaminase: ADA.

[Modules complete in this genome]
Adenine ribonucleotide biosynthesis, IMP => ADP,ATP (M00049)
Pyrimidine ribonucleotide biosynthesis, UMP => UDP/UTP,CDP/CTP (M00052)
Deoxyribonucleotide biosynthesis, ADP/GDP/CDP/UDP => dATP/dGTP/dCTP/dUTP (M00053)
Pyrimidine deoxyribonucleotide biosynthesis, UDP => dTTP (M00938)
